Biosynthesis of secondary metabolites - Solanum dulcamara (climbing nightshade) (part 4 of 5)
KEGG pathway sdul01110
Organism: Solanum dulcamara (climbing nightshade) (Eukaryotes > Plants > Eudicots > Nightshade family)
The steps and any description are KEGG's general ones. This genome's genes are matched to them by orthology.

[Further reactions]
N6-(delta2-Isopentenyl)-adenosine 5'-monophosphate <=> trans-Zeatin riboside monophosphate. N6-(delta2-Isopentenyl)-adenosine 5'-monophosphate + [Reduced NADPH---hemoprotein reductase] + Oxygen <=> trans-Zeatin riboside monophosphate + [Oxidized NADPH---hemoprotein reductase] + H2O (R08055). Catalysed by cytokinin trans-hydroxylase: 129873961, 129874135.
Dihydrozeatin <=> Dihydrozeatin-O-glucoside. Dihydrozeatin + UDP-glucose <=> Dihydrozeatin-O-glucoside + UDP (R08076, EC 2.4.1.-). Catalysed by UDP-glucosyltransferase 73C: 129876239, 129876352, 129877493, 129881396, 129899356, 129901735.
N6-(Delta2-Isopentenyl)-adenine <=> Adenine. N6-(Delta2-Isopentenyl)-adenine + H2O + Acceptor <=> Adenine + 3-Methyl-2-butenal + Reduced acceptor (R05708, EC 1.5.99.12). Catalysed by cytokinin dehydrogenase: 129870481, 129870546, 129877050, 129887025, 129888293, 129889180, 129903460.
Dimethylallyl diphosphate <=> Isopentenyladenosine-5'-triphosphate. Dimethylallyl diphosphate + ATP <=> Isopentenyladenosine-5'-triphosphate + Diphosphate (R08051, EC 2.5.1.112). Catalysed by adenylate dimethylallyltransferase (cytokinin synthase): 129870713, 129874234, 129881754, 129884924.
Isopentenyladenosine-5'-triphosphate <=> trans-Zeatin riboside triphosphate. Isopentenyladenosine-5'-triphosphate + [Reduced NADPH---hemoprotein reductase] + Oxygen <=> trans-Zeatin riboside triphosphate + [Oxidized NADPH---hemoprotein reductase] + H2O (R08053). Catalysed by cytokinin trans-hydroxylase: 129873961, 129874135.
Dimethylallyl diphosphate <=> 1-Hydroxy-2-methyl-2-butenyl 4-diphosphate. Dimethylallyl diphosphate + 2 Oxidized ferredoxin + H2O <=> 1-Hydroxy-2-methyl-2-butenyl 4-diphosphate + 2 Reduced ferredoxin + 2 H+ (R08210, EC 1.17.7.4). Catalysed by 4-hydroxy-3-methylbut-2-en-1-yl diphosphate reductase: 129885476.
Menaquinone <=> Menaquinol. Menaquinone + H+ + NADH <=> Menaquinol + NAD+ (R02964, EC 1.6.5.2). Catalysed by NAD(P)H dehydrogenase (quinone): 129874580, 129874731, 129877387, 129885466, 129895421, 129901223.
Phylloquinol <=> Phylloquinone. Phylloquinone + NADH + H+ <=> Phylloquinol + NAD+ (R03816, EC 1.6.5.2). Catalysed by NAD(P)H dehydrogenase (quinone): 129874580, 129874731, 129877387, 129885466, 129895421, 129901223.
L-Glutamate <=> 2-Oxoglutarate. 2 L-Glutamate + NAD+ <=> L-Glutamine + 2-Oxoglutarate + NADH + H+ (R00093, EC 1.4.1.14). Catalysed by glutamate synthase (NADH): 129894061.
2-Oxoglutarate <=> Succinyl-CoA. 2-Oxoglutarate + CoA + NAD+ <=> Succinyl-CoA + CO2 + NADH + H+ (R08549, EC 1.2.1.105). Catalysed by 2-oxoglutarate dehydrogenase E1 component: 129870110, 129881029; dihydrolipoyl dehydrogenase: 129880918, 129880934, 129883518, 129886097; 2-oxoglutarate dehydrogenase E2 component (dihydrolipoamide succinyltransferase): 129870365, 129892254.
L-Glutamate <=> L-Glutamyl 5-phosphate. ATP + L-Glutamate <=> ADP + L-Glutamyl 5-phosphate (R00239, EC 2.7.2.11). Catalysed by delta-1-pyrroline-5-carboxylate synthetase: 129889131, 129898721.
L-Glutamate <=> N-Acetyl-L-glutamate. Acetyl-CoA + L-Glutamate <=> CoA + N-Acetyl-L-glutamate (R00259, EC 2.3.1.1). Catalysed by glutamate N-acetyltransferase / amino-acid N-acetyltransferase: 129882211; amino-acid N-acetyltransferase: 129874105, 129893847.
N-Acetyl-L-glutamate <=> N-Acetyl-L-glutamate 5-phosphate. ATP + N-Acetyl-L-glutamate <=> ADP + N-Acetyl-L-glutamate 5-phosphate (R02649, EC 2.7.2.8). Catalysed by acetylglutamate kinase: 129901104.
Uroporphyrinogen I <=> Coproporphyrinogen I. Uroporphyrinogen I <=> Coproporphyrinogen I + 4 CO2 (R04972, EC 4.1.1.37). Catalysed by uroporphyrinogen decarboxylase: 129876132, 129899172.
Coproporphyrinogen III <=> Coproporphyrin III. Coproporphyrinogen III + 3 Oxygen <=> Coproporphyrin III + 3 Hydrogen peroxide (R04178, EC 1.3.3.15). Catalysed by protoporphyrinogen/coproporphyrinogen III oxidase: 129887067, 129893942.
Protoporphyrin <=> Magnesium protoporphyrin. ATP + Protoporphyrin + Magnesium cation + H2O <=> ADP + Orthophosphate + Magnesium protoporphyrin + 2 H+ (R03877, EC 6.6.1.1). Catalysed by magnesium chelatase subunit H: 129871366; magnesium chelatase subunit D: 129870048; magnesium chelatase subunit I: 129876171.
Magnesium protoporphyrin <=> Magnesium protoporphyrin monomethyl ester. S-Adenosyl-L-methionine + Magnesium protoporphyrin <=> S-Adenosyl-L-homocysteine + Magnesium protoporphyrin monomethyl ester (R04237, EC 2.1.1.11). Catalysed by magnesium-protoporphyrin O-methyltransferase: 129895707.
Magnesium protoporphyrin monomethyl ester <=> 13(1)-Hydroxy-magnesium-protoporphyrin IX 13-monomethyl ester. Magnesium protoporphyrin monomethyl ester + NADPH + H+ + Oxygen <=> 13(1)-Hydroxy-magnesium-protoporphyrin IX 13-monomethyl ester + NADP+ + H2O (R06265, EC 1.14.13.81). Catalysed by magnesium-protoporphyrin IX monomethyl ester (oxidative) cyclase: 129876026.
13(1)-Hydroxy-magnesium-protoporphyrin IX 13-monomethyl ester <=> 13(1)-Oxo-magnesium-protoporphyrin IX 13-monomethyl ester. 13(1)-Hydroxy-magnesium-protoporphyrin IX 13-monomethyl ester + NADPH + H+ + Oxygen <=> 13(1)-Oxo-magnesium-protoporphyrin IX 13-monomethyl ester + NADP+ + 2 H2O (R06266, EC 1.14.13.81). Catalysed by magnesium-protoporphyrin IX monomethyl ester (oxidative) cyclase: 129876026.
13(1)-Oxo-magnesium-protoporphyrin IX 13-monomethyl ester <=> Divinylprotochlorophyllide. 13(1)-Oxo-magnesium-protoporphyrin IX 13-monomethyl ester + NADPH + H+ + Oxygen <=> Divinylprotochlorophyllide + NADP+ + 2 H2O (R06267, EC 1.14.13.81). Catalysed by magnesium-protoporphyrin IX monomethyl ester (oxidative) cyclase: 129876026.
Heme <=> Heme O. Heme + H2O + trans,trans-Farnesyl diphosphate <=> Heme O + Diphosphate (R07411, EC 2.5.1.141). Catalysed by heme o synthase: 129886822.
Heme O <=> Heme A. Heme O + H2O + 2 Acceptor <=> Heme A + 2 Reduced acceptor (R07412, EC 1.17.99.9). Catalysed by heme a synthase: 129893210, 129900031.
Heme <=> Biliverdin. Heme + 6 Reduced ferredoxin + 3 Oxygen + 6 H+ <=> Biliverdin + Fe2+ + CO + 6 Oxidized ferredoxin + 3 H2O (R11579, EC 1.14.15.20). Catalysed by heme oxygenase (biliverdin-producing, ferredoxin): 129871068.
3-Phospho-D-glycerate <=> 3-Phospho-D-glyceroyl phosphate. ATP + 3-Phospho-D-glycerate <=> ADP + 3-Phospho-D-glyceroyl phosphate (R01512, EC 2.7.2.3). Catalysed by phosphoglycerate kinase: 129882023, 129891658, 129891659.
3-Phospho-D-glycerate <=> 3-Phosphonooxypyruvate. 3-Phospho-D-glycerate + NAD+ <=> 3-Phosphonooxypyruvate + NADH + H+ (R01513, EC 1.1.1.95). Catalysed by D-3-phosphoglycerate dehydrogenase / 2-oxoglutarate reductase: 129877427, 129894234, 129894382.
L-Serine <=> Pyruvate. L-Serine <=> Pyruvate + Ammonia (R00220, EC 4.3.1.19). Catalysed by threonine dehydratase: 129876102, 129877080, 129882069.
L-Serine <=> O-Phospho-L-serine. O-Phospho-L-serine + H2O <=> L-Serine + Orthophosphate (R00582, EC 3.1.3.3). Catalysed by phosphoserine phosphatase: 129899637.
O-Phospho-L-serine <=> 3-Phosphonooxypyruvate. O-Phospho-L-serine + 2-Oxoglutarate <=> 3-Phosphonooxypyruvate + L-Glutamate (R04173, EC 2.6.1.52). Catalysed by phosphoserine aminotransferase: 129873921.
L-Cystathionine <=> L-Homocysteine. L-Cystathionine + H2O <=> L-Homocysteine + Ammonia + Pyruvate (R01286, EC 4.4.1.13). Catalysed by cysteine-S-conjugate beta-lyase: 129876662.
2-(2'-Methylthio)ethylmalic acid <=> 3-(2'-Methylthio)ethylmalic acid (R08620, EC 4.2.1.170). Catalysed by 3-isopropylmalate/(R)-2-methylmalate dehydratase large subunit: 129893859.
2-Oxo-5-methylthiopentanoic acid <=> Homomethionine. 2-Oxo-5-methylthiopentanoic acid + L-Amino acid <=> Homomethionine + 2-Oxo acid (R08622, EC 2.6.1.-). Catalysed by branched-chain amino acid aminotransferase: 129873639, 129889826, 129889834, 129891121, 129904621, 129904622.
4-Methylthiobutylthiohydroximate <=> 3-Methylthiopropyl-desulfoglucosinolate. 4-Methylthiobutylthiohydroximate + UDP-glucose <=> 3-Methylthiopropyl-desulfoglucosinolate + UDP (R08668, EC 2.4.1.195). Catalysed by N-hydroxythioamide S-beta-glucosyltransferase: 129875286, 129880289.
L-Homocysteine <=> L-Methionine. 5-Methyltetrahydropteroyltri-L-glutamate + L-Homocysteine <=> Tetrahydropteroyltri-L-glutamate + L-Methionine (R04405, EC 2.1.1.14). Catalysed by 5-methyltetrahydropteroyltriglutamate--homocysteine methyltransferase: 129876144, 129877753, 129887634.
L-Homocysteine <=> L-Methionine. S-Methyl-L-methionine + L-Homocysteine <=> 2 L-Methionine (R11063, EC 2.1.1.10). Catalysed by homocysteine S-methyltransferase: 129881828, 129882807.
2-Phospho-D-glycerate <=> Phosphoenolpyruvate. 2-Phospho-D-glycerate <=> Phosphoenolpyruvate + H2O (R00658, EC 4.2.1.11). Catalysed by enolase 1/2/3: 129882092, 129896972, 129899342.
2-Phospho-D-glycerate <=> 3-Phospho-D-glycerate (R01518, EC 5.4.2.11, 5.4.2.12). Catalysed by 2,3-bisphosphoglycerate-dependent phosphoglycerate mutase: 129902483, 129904444; 2,3-bisphosphoglycerate-independent phosphoglycerate mutase: 129892237; 2,3-bisphosphoglycerate-dependent phosphoglycerate mutase: 129877238.
Ammonia <=> L-Glutamine. L-Glutamine + H2O <=> L-Glutamate + Ammonia (R00256, EC 6.3.5.5). Catalysed by carbamoyl-phosphate synthase large subunit: 129898562; carbamoyl-phosphate synthase small subunit: 129893801.
L-Proline <=> (S)-1-Pyrroline-5-carboxylate. L-Proline + NAD+ <=> (S)-1-Pyrroline-5-carboxylate + NADH + H+ (R01248, EC 1.5.1.2). Catalysed by pyrroline-5-carboxylate reductase: 129873468.
L-Proline <=> (S)-1-Pyrroline-5-carboxylate. L-Proline + NADP+ <=> (S)-1-Pyrroline-5-carboxylate + NADPH + H+ (R01251, EC 1.5.1.2). Catalysed by pyrroline-5-carboxylate reductase: 129873468.
L-Proline <=> (S)-1-Pyrroline-5-carboxylate. L-Proline + Quinone <=> (S)-1-Pyrroline-5-carboxylate + Hydroquinone (R01253, EC 1.5.5.2). Catalysed by proline dehydrogenase: 129873037, 129874687.
ATP + Glycerol <=> ADP + sn-Glycerol 3-phosphate (R00847, EC 2.7.1.30). Catalysed by glycerol kinase: 129895395.
Links sn-Glycerol 3-phosphate and Glycerol. sn-Glycerol 3-phosphate + H2O <=> Glycerol + Orthophosphate (R00841, EC 3.1.3.21). Catalysed by (DL)-glycerol-3-phosphatase: 129891155.
ADP <=> ATP. ATP + H2O <=> ADP + Orthophosphate (R00086, EC 3.6.1.15, 3.6.1.5). Catalysed by apyrase: 129880168; nucleoside-triphosphatase: 129896446; apyrase: 129873492, 129881929, 129882574, 129883098, 129889010.
Links 1-Acylglycerol and Glycerol. 1-Acylglycerol + H2O <=> Glycerol + Fatty acid (R01351, EC 3.1.1.23). Catalysed by acylglycerol lipase: 129872724, 129873700, 129873823, 129894492, 129896505.
Links D-Glyceraldehyde and D-Glycerate. D-Glyceraldehyde + NAD+ + H2O <=> D-Glycerate + NADH + H+ (R01752, EC 1.2.1.3). Catalysed by aldehyde dehydrogenase (NAD+): 129874101, 129874305, 129880324, 129885064, 129889422, 129894284, 129898661; aldehyde dehydrogenase family 7 member A1: 129894245.
Links Triacylglycerol and 1,2-Diacyl-sn-glycerol. Triacylglycerol + H2O <=> 1,2-Diacyl-sn-glycerol + Fatty acid (R02250, EC 3.1.1.3). Catalysed by TAG lipase / steryl ester hydrolase / phospholipase A2 / LPA acyltransferase: 129876528, 129877889.
1,2-Diacyl-sn-glycerol <=> Phosphatidate. Phosphatidate + H2O <=> 1,2-Diacyl-sn-glycerol + Orthophosphate (R02239, EC 3.1.3.4). Catalysed by phosphatidate phosphatase LPIN: 129877766, 129882189, 129902505; diacylglycerol diphosphate phosphatase / phosphatidate phosphatase: 129871259, 129872889, 129879918, 129879919, 129879920.
Phosphatidylserine <=> Phosphatidylethanolamine. Phosphatidylserine <=> Phosphatidylethanolamine + CO2 (R02055, EC 4.1.1.65). Catalysed by phosphatidylserine decarboxylase: 129885763, 129898573.
Phosphatidylethanolamine <=> Phosphatidate. Phosphatidylethanolamine + H2O <=> Ethanolamine + Phosphatidate (R02051, EC 3.1.4.4). Catalysed by phospholipase D1/2: 129871681, 129872806, 129874311, 129876873, 129884605, 129886127, 129886624, 129887320, 129889317, 129889321, 129889961, 129895552, 129895798, 129898758, 129902317; phospholipase D3/4: 129889443.
Phosphatidate <=> CDP-diacylglycerol. CTP + Phosphatidate <=> Diphosphate + CDP-diacylglycerol (R01799, EC 2.7.7.41). Catalysed by phosphatidate cytidylyltransferase: 129883090, 129886708, 129892624, 129893996.
Phosphatidylcholine <=> Phosphatidate. Phosphatidylcholine + H2O <=> Phosphatidate + Choline (R01310, EC 3.1.4.4). Catalysed by phospholipase D1/2: 129871681, 129872806, 129874311, 129876873, 129884605, 129886127, 129886624, 129887320, 129889317, 129889321, 129889961, 129895552, 129895798, 129898758, 129902317; phospholipase D3/4: 129889443.
Phosphatidate <=> 1-Acyl-sn-glycerol 3-phosphate. Phosphatidate + CoA <=> 1-Acyl-sn-glycerol 3-phosphate + Acyl-CoA (R02241, EC 2.3.1.51). Catalysed by 1-acyl-sn-glycerol-3-phosphate acyltransferase: 129891542; lysocardiolipin and lysophospholipid acyltransferase: 129885469, 129904340; lysophospholipid acyltransferase: 129888689, 129889981; lysophosphatidic acid acyltransferase / lysophosphatidylinositol acyltransferase: 129870492, 129877411, 129889097, 129903017; TAG lipase / steryl ester hydrolase / phospholipase A2 / LPA acyltransferase: 129876528, 129877889.
Phosphatidylcholine <=> 1,2-Diacyl-sn-glycerol. Phosphatidylcholine + H2O <=> 1,2-Diacyl-sn-glycerol + Choline phosphate (R01312, EC 3.1.4.3). Catalysed by phospholipase C: 129882519, 129887673, 129895808.
1,2-Diacyl-sn-glycerol <=> Phosphatidate. ATP + 1,2-Diacyl-sn-glycerol <=> ADP + Phosphatidate (R02240, EC 2.7.1.107). Catalysed by diacylglycerol kinase (ATP): 129876720, 129881177, 129889386, 129891626, 129891723, 129893878, 129901287, 129905017.
Links 1,2-Diacyl-sn-glycerol and Triacylglycerol. Phospholipid + 1,2-Diacyl-sn-glycerol <=> Lysophospholipid + Triacylglycerol (R05333, EC 2.3.1.158). Catalysed by phospholipid:diacylglycerol acyltransferase: 129893309, 129894181, 129900758, 129900946, 129904573.
Links Triacylglycerol and 1,2-Diacyl-sn-glycerol. Triacylglycerol + CoA <=> 1,2-Diacyl-sn-glycerol + Acyl-CoA (R02251, EC 2.3.1.20). Catalysed by diacylglycerol O-acyltransferase 1: 129870953, 129893389; diacylglycerol O-acyltransferase 2, plant: 129873591; diacylglycerol O-acyltransferase 3, plant: 129883340; diacylglycerol/phytol O-acyltransferase: 129872236, 129886273.
Links 1,2-Diacyl-sn-glycerol and Sulfoquinovosyldiacylglycerol. UDP-6-sulfoquinovose + 1,2-Diacyl-sn-glycerol <=> Sulfoquinovosyldiacylglycerol + UDP (R06867). Catalysed by sulfoquinovosyltransferase: 129877121, 129882367.
Phosphatidylcholine <=> (9Z,12Z,15Z)-Octadecatrienoic acid. Phosphatidylcholine + H2O <=> 1-Acyl-sn-glycero-3-phosphocholine + (9Z,12Z,15Z)-Octadecatrienoic acid (R07859, EC 3.1.1.4). Catalysed by secretory phospholipase A2: 129891243; TAG lipase / steryl ester hydrolase / phospholipase A2 / LPA acyltransferase: 129876528, 129877889.
Phosphatidylcholine <=> (9Z,12Z,15Z)-Octadecatrienoic acid. Phosphatidylcholine + H2O <=> 2-Acyl-sn-glycero-3-phosphocholine + (9Z,12Z,15Z)-Octadecatrienoic acid (R07860, EC 3.1.1.32). Catalysed by phospholipase A1: 129875769, 129878368, 129880977; phospholipase A1: 129872162, 129899029.
Phosphatidylethanolamine <=> 1,2-Diacyl-sn-glycerol. Phosphatidylethanolamine + H2O <=> 1,2-Diacyl-sn-glycerol + Ethanolamine phosphate (R02052, EC 3.1.4.3, 3.1.4.62). Catalysed by phospholipase C: 129882519, 129887673, 129895808; ceramide phosphoethanolamine synthase / phosphatidylethanolamine phospholipase C: 129882323.
Phosphatidyl-N-methylethanolamine <=> Phosphatidyl-N-dimethylethanolamine. S-Adenosyl-L-methionine + Phosphatidyl-N-methylethanolamine <=> S-Adenosyl-L-homocysteine + Phosphatidyl-N-dimethylethanolamine (R03424, EC 2.1.1.71). Catalysed by phosphatidyl-N-methylethanolamine N-methyltransferase: 129899485.
Phosphatidyl-N-dimethylethanolamine <=> Phosphatidylcholine. S-Adenosyl-L-methionine + Phosphatidyl-N-dimethylethanolamine <=> S-Adenosyl-L-homocysteine + Phosphatidylcholine (R01320, EC 2.1.1.71). Catalysed by phosphatidyl-N-methylethanolamine N-methyltransferase: 129899485.
Phosphatidylethanolamine <=> 1,2-Diacyl-sn-glycerol. CDP-ethanolamine + 1,2-Diacyl-sn-glycerol <=> CMP + Phosphatidylethanolamine (R02057, EC 2.7.8.1). Catalysed by ethanolaminephosphotransferase: 129880021.
Phosphatidylserine <=> Phosphatidylethanolamine. Phosphatidylethanolamine + L-Serine <=> Phosphatidylserine + Ethanolamine (R07376, EC 2.7.8.29). Catalysed by phosphatidylserine synthase 2: 129870377, 129879905.
ADP <=> ATP. ATP + NDP <=> ADP + Nucleoside triphosphate (R00331, EC 2.7.4.6). Catalysed by nucleoside-diphosphate kinase: 129886775, 129890297, 129895259, 129899006.
L-Ornithine <=> L-Glutamate 5-semialdehyde. L-Ornithine + 2-Oxoglutarate <=> L-Glutamate 5-semialdehyde + L-Glutamate (R00667, EC 2.6.1.13). Catalysed by ornithine--oxo-acid transaminase: 129889038.
L-Glutamate 5-semialdehyde <=> L-Glutamyl 5-phosphate. L-Glutamate 5-semialdehyde + Orthophosphate + NADP+ <=> L-Glutamyl 5-phosphate + NADPH + H+ (R03313, EC 1.2.1.41). Catalysed by delta-1-pyrroline-5-carboxylate synthetase: 129889131, 129898721.
N-Acetyl-L-glutamate 5-semialdehyde <=> N-Acetyl-L-glutamate 5-phosphate. N-Acetyl-L-glutamate 5-semialdehyde + Orthophosphate + NADP+ <=> N-Acetyl-L-glutamate 5-phosphate + NADPH + H+ (R03443, EC 1.2.1.38). Catalysed by N-acetyl-gamma-glutamyl-phosphate reductase: 129885519.
L-Ornithine <=> Putrescine. L-Ornithine <=> Putrescine + CO2 (R00670, EC 4.1.1.17). Catalysed by ornithine decarboxylase: 129895999, 129903146.
Putrescine <=> N-Methylputrescine. S-Adenosyl-L-methionine + Putrescine <=> S-Adenosyl-L-homocysteine + N-Methylputrescine (R01153, EC 2.1.1.53). Catalysed by putrescine N-methyltransferase: 129890399, 129899312.
N-Methylputrescine <=> 1-Methylpyrrolinium. N-Methylputrescine + Oxygen + H+ <=> 1-Methylpyrrolinium + Hydrogen peroxide + Ammonia (R04027, EC 1.4.3.21). Catalysed by primary-amine oxidase: 129880384, 129888980, 129889907, 129895277, 129901437.
S-Adenosylmethioninamine + Putrescine <=> Spermidine. S-Adenosylmethioninamine + Putrescine <=> 5'-Methylthioadenosine + Spermidine (R01920, EC 2.5.1.16). Catalysed by spermidine synthase: 129880322, 129894428, 129899719.
sn-Glycerol 3-phosphate <=> Glycerone phosphate. sn-Glycerol 3-phosphate + NAD+ <=> Glycerone phosphate + NADH + H+ (R00842, EC 1.1.1.8). Catalysed by glycerol-3-phosphate dehydrogenase (NAD+): 129870372, 129873048, 129887024, 129900406.
sn-Glycerol 3-phosphate <=> Glycerone phosphate. sn-Glycerol 3-phosphate + FAD <=> Glycerone phosphate + FADH2 (R00848, EC 1.1.5.3). Catalysed by glycerol-3-phosphate dehydrogenase: 129899108.
sn-Glycerol 3-phosphate <=> 1-Acyl-sn-glycerol 3-phosphate. sn-Glycerol 3-phosphate + Acyl-CoA <=> 1-Acyl-sn-glycerol 3-phosphate + CoA (R00851, EC 2.3.1.15). Catalysed by glycerol-3-phosphate O-acyltransferase 3/4: 129885264, 129890166; glycerol-3-phosphate acyltransferase: 129870660, 129877948, 129882370, 129886560, 129893371.
sn-Glycerol 3-phosphate <=> 2-Acyl-sn-glycerol 3-phosphate. sn-Glycerol 3-phosphate + Acyl-CoA <=> 2-Acyl-sn-glycerol 3-phosphate + CoA (R06872, EC 2.3.1.198). Catalysed by glycerol-3-phosphate acyltransferase: 129870660, 129877948, 129882370, 129886560, 129893371.
D-Ribulose 5-phosphate <=> D-Xylulose 5-phosphate (R01529, EC 5.1.3.1). Catalysed by ribulose-phosphate 3-epimerase: 129880195, 129887463, 129893953.
4-Hydroxy-3-polyprenylbenzoate <=> 3,4-Dihydroxy-5-polyprenylbenzoate. 4-Hydroxy-3-polyprenylbenzoate + 2 Reduced [2Fe-2S] ferredoxin + Oxygen + 2 H+ <=> 3,4-Dihydroxy-5-polyprenylbenzoate + 2 Oxidized [2Fe-2S] ferredoxin + H2O (R08770, EC 1.14.15.45). Catalysed by 4-hydroxy-3-polyprenylbenzoate 5-hydroxylase / 2-methoxy-6-polyprenylphenol 4-hydroxylase: 129883241.
3,4-Dihydroxy-5-polyprenylbenzoate <=> 3-Methoxy-4-hydroxy-5-polyprenylbenzoate. 3,4-Dihydroxy-5-polyprenylbenzoate + S-Adenosyl-L-methionine <=> 3-Methoxy-4-hydroxy-5-polyprenylbenzoate + S-Adenosyl-L-homocysteine (R08771, EC 2.1.1.114). Catalysed by polyprenyldihydroxybenzoate methyltransferase / 3-demethylubiquinol 3-O-methyltransferase: 129893049.
3-Methoxy-4-hydroxy-5-polyprenylbenzoate <=> 2-Polyprenyl-6-methoxyphenol. 3-Methoxy-4-hydroxy-5-polyprenylbenzoate <=> 2-Polyprenyl-6-methoxyphenol + CO2 (R08772, EC 4.1.1.130). Catalysed by 4-hydroxy-3-methoxy-5-polyprenylbenzoate decarboxylase: 129880077.
2-Polyprenyl-6-methoxyphenol <=> 2-Polyprenyl-6-methoxy-1,4-benzoquinone. 2-Polyprenyl-6-methoxyphenol + Oxygen <=> 2-Polyprenyl-6-methoxy-1,4-benzoquinone + H2O (R08773, EC 1.14.13.-). Catalysed by 4-hydroxy-3-polyprenylbenzoate 5-hydroxylase / 2-methoxy-6-polyprenylphenol 4-hydroxylase: 129883241.
2-Polyprenyl-6-methoxy-1,4-benzoquinone <=> 2-Polyprenyl-3-methyl-6-methoxy-1,4-benzoquinone. 2-Polyprenyl-6-methoxy-1,4-benzoquinone + S-Adenosyl-L-methionine <=> 2-Polyprenyl-3-methyl-6-methoxy-1,4-benzoquinone + S-Adenosyl-L-homocysteine (R08774). Catalysed by 2-methoxy-6-polyprenyl-1,4-benzoquinol methylase: 129886871.
2-Polyprenyl-3-methyl-5-hydroxy-6-methoxy-1,4-benzoquinone <=> Ubiquinone. 2-Polyprenyl-3-methyl-5-hydroxy-6-methoxy-1,4-benzoquinone + S-Adenosyl-L-methionine <=> Ubiquinone + S-Adenosyl-L-homocysteine (R08781, EC 2.1.1.64). Catalysed by polyprenyldihydroxybenzoate methyltransferase / 3-demethylubiquinol 3-O-methyltransferase: 129893049.
Indolylmethylthiohydroximate <=> Indolylmethyl-desulfoglucosinolate. Indolylmethylthiohydroximate + UDP-glucose <=> Indolylmethyl-desulfoglucosinolate + UDP (R08164, EC 2.4.1.195). Catalysed by N-hydroxythioamide S-beta-glucosyltransferase: 129875286, 129880289.
D-Fructose 6-phosphate <=> D-Fructose 1,6-bisphosphate. ATP + D-Fructose 6-phosphate <=> ADP + D-Fructose 1,6-bisphosphate (R00756, EC 2.7.1.11). Catalysed by 6-phosphofructokinase 1: 129870998, 129871264, 129881949, 129889278, 129892503, 129894265, 129898038, 129903382.
D-Fructose 1,6-bisphosphate <=> Glycerone phosphate + D-Glyceraldehyde 3-phosphate (R01068, EC 4.1.2.13). Catalysed by fructose-bisphosphate aldolase, class I: 129872264, 129872983, 129876667, 129879907, 129882109, 129885400, 129891899.
D-Glyceraldehyde 3-phosphate <=> Glycerone phosphate (R01015, EC 5.3.1.1). Catalysed by triosephosphate isomerase (TIM): 129871543, 129871544, 129876627, 129885352, 129901369.
D-Glyceraldehyde 3-phosphate <=> 3-Phospho-D-glyceroyl phosphate. D-Glyceraldehyde 3-phosphate + Orthophosphate + NAD+ <=> 3-Phospho-D-glyceroyl phosphate + NADH + H+ (R01061, EC 1.2.1.12). Catalysed by glyceraldehyde 3-phosphate dehydrogenase (phosphorylating): 129870043, 129876621, 129880456, 129893830, 129900309.
D-Glyceraldehyde 3-phosphate + D-Fructose 6-phosphate <=> D-Erythrose 4-phosphate + D-Xylulose 5-phosphate. D-Fructose 6-phosphate + D-Glyceraldehyde 3-phosphate <=> D-Erythrose 4-phosphate + D-Xylulose 5-phosphate (R01067, EC 2.2.1.1). Catalysed by transketolase: 129876010, 129880754.
D-Glyceraldehyde 3-phosphate + Sedoheptulose 7-phosphate <=> D-Xylulose 5-phosphate + D-Ribose 5-phosphate. Sedoheptulose 7-phosphate + D-Glyceraldehyde 3-phosphate <=> D-Ribose 5-phosphate + D-Xylulose 5-phosphate (R01641, EC 2.2.1.1). Catalysed by transketolase: 129876010, 129880754.
D-Ribose 5-phosphate <=> 5-Phospho-alpha-D-ribose 1-diphosphate. ATP + D-Ribose 5-phosphate <=> AMP + 5-Phospho-alpha-D-ribose 1-diphosphate (R01049, EC 2.7.6.1). Catalysed by ribose-phosphate pyrophosphokinase: 129876278, 129889724, 129901704.
D-Ribose 5-phosphate <=> D-Ribulose 5-phosphate (R01056, EC 5.3.1.6). Catalysed by ribose 5-phosphate isomerase A: 129871301, 129872885, 129879881, 129886318.
D-Glyceraldehyde 3-phosphate + Sedoheptulose 7-phosphate <=> D-Erythrose 4-phosphate + D-Fructose 6-phosphate. Sedoheptulose 7-phosphate + D-Glyceraldehyde 3-phosphate <=> D-Erythrose 4-phosphate + D-Fructose 6-phosphate (R08575, EC 2.2.1.2). Catalysed by transaldolase: 129870212, 129889891.
D-Fructose 6-phosphate <=> D-Fructose 1,6-bisphosphate. D-Fructose 1,6-bisphosphate + H2O <=> D-Fructose 6-phosphate + Orthophosphate (R00762, EC 3.1.3.11). Catalysed by fructose-1,6-bisphosphatase I: 129875916, 129875917, 129879904, 129882332, 129885718, 129904123.
D-Fructose 6-phosphate <=> D-Fructose 1,6-bisphosphate. Diphosphate + D-Fructose 6-phosphate <=> Orthophosphate + D-Fructose 1,6-bisphosphate (R00764, EC 2.7.1.90). Catalysed by diphosphate-dependent phosphofructokinase: 129872380, 129881793, 129892176, 129902859.
2-Oxoadipate <=> Glutaryl-CoA. 2-Oxoadipate + CoA + NAD+ <=> Glutaryl-CoA + CO2 + NADH + H+ (R01933, EC 1.2.1.-). Catalysed by dihydrolipoyl dehydrogenase: 129880918, 129880934, 129883518, 129886097; 2-oxoglutarate dehydrogenase E2 component (dihydrolipoamide succinyltransferase): 129870365, 129892254.
L-2-Aminoadipate 6-semialdehyde <=> N6-(L-1,3-Dicarboxypropyl)-L-lysine. N6-(L-1,3-Dicarboxypropyl)-L-lysine + NAD+ + H2O <=> L-Glutamate + L-2-Aminoadipate 6-semialdehyde + NADH + H+ (R02313, EC 1.5.1.9). Catalysed by alpha-aminoadipic semialdehyde synthase: 129891201.
N6-(L-1,3-Dicarboxypropyl)-L-lysine <=> L-Lysine. N6-(L-1,3-Dicarboxypropyl)-L-lysine + NADP+ + H2O <=> L-Lysine + 2-Oxoglutarate + NADPH + H+ (R00716, EC 1.5.1.8). Catalysed by alpha-aminoadipic semialdehyde synthase: 129891201.
L-2-Aminoadipate <=> L-2-Aminoadipate 6-semialdehyde. L-2-Aminoadipate 6-semialdehyde + NAD+ + H2O <=> L-2-Aminoadipate + NADH + H+ (R03102, EC 1.2.1.31). Catalysed by aldehyde dehydrogenase family 7 member A1: 129894245.
L-2-Aminoadipate <=> L-2-Aminoadipate 6-semialdehyde. L-2-Aminoadipate 6-semialdehyde + NADP+ + H2O <=> L-2-Aminoadipate + NADPH + H+ (R03103, EC 1.2.1.31). Catalysed by aldehyde dehydrogenase family 7 member A1: 129894245.
Indole <=> L-Tryptophan. L-Serine + Indole <=> L-Tryptophan + H2O (R00674, EC 4.2.1.20). Catalysed by tryptophan synthase alpha chain: 129886244; tryptophan synthase beta chain: 129876346, 129876658, 129876675; tryptophan synthase beta chain: 129882180.
S-Adenosyl-L-methionine <=> S-Adenosylmethioninamine. S-Adenosyl-L-methionine + H+ <=> S-Adenosylmethioninamine + CO2 (R00178, EC 4.1.1.50). Catalysed by S-adenosylmethionine decarboxylase: 129872826, 129880023, 129884928, 129887590, 129900667.
Gibberellin A9 <=> Gibberellin A51. Gibberellin A9 + 2-Oxoglutarate + Oxygen <=> Gibberellin A51 + Succinate + CO2 (R06337, EC 1.14.11.13). Catalysed by gibberellin 2beta-dioxygenase: 129871321, 129873527, 129875061, 129876643, 129876680, 129878065, 129887090, 129887402, 129890419, 129892151, 129892191, 129893433, 129900206, 129901596.
Gibberellin A51 <=> Gibberellin A51-catabolite (R06343, EC 1.14.11.13). Catalysed by gibberellin 2beta-dioxygenase: 129871321, 129873527, 129875061, 129876643, 129876680, 129878065, 129887090, 129887402, 129890419, 129892151, 129892191, 129893433, 129900206, 129901596.
L-Arginine <=> Urea + L-Ornithine. L-Arginine + H2O <=> L-Ornithine + Urea (R00551, EC 3.5.3.1). Catalysed by arginase: 129886693.
L-Arginine <=> Agmatine. L-Arginine <=> Agmatine + CO2 (R00566, EC 4.1.1.19). Catalysed by arginine decarboxylase: 129875892, 129885391.
Agmatine <=> N-Carbamoylputrescine. Agmatine + H2O <=> N-Carbamoylputrescine + Ammonia (R01416, EC 3.5.3.12). Catalysed by agmatine deiminase: 129889959.
Isocitrate <=> 2-Oxoglutarate. Isocitrate + NAD+ <=> 2-Oxoglutarate + CO2 + NADH + H+ (R00709, EC 1.1.1.41). Catalysed by isocitrate dehydrogenase (NAD+): 129873057, 129876164, 129880381, 129898587, 129899967.
Isocitrate <=> Oxalosuccinate. Isocitrate + NADP+ <=> Oxalosuccinate + NADPH + H+ (R01899, EC 1.1.1.42). Catalysed by isocitrate dehydrogenase: 129873800, 129887863, 129896315.
Oxalosuccinate <=> 2-Oxoglutarate. Oxalosuccinate <=> 2-Oxoglutarate + CO2 (R00268, EC 1.1.1.42). Catalysed by isocitrate dehydrogenase: 129873800, 129887863, 129896315.
(S)-Malate <=> Fumarate. (S)-Malate <=> Fumarate + H2O (R01082, EC 4.2.1.2). Catalysed by fumarate hydratase, class II: 129882973, 129900565.
D-Glucose 1-phosphate <=> ADP-glucose. ADP-glucose + H2O <=> AMP + D-Glucose 1-phosphate (R00951, EC 3.6.1.21). Catalysed by ADP-sugar diphosphatase: 129889941.
D-Glucose 1-phosphate <=> alpha-D-Glucose 6-phosphate (R00959, EC 5.4.2.2). Catalysed by phosphoglucomutase: 129884483, 129895207.
alpha-D-Glucose 6-phosphate <=> beta-D-Glucose 6-phosphate (R02739, EC 5.1.3.15, 5.3.1.9). Catalysed by glucose-6-phosphate 1-epimerase: 129873328, 129873933, 129876547, 129886490, 129886567, 129890130, 129890131, 129890805, 129891177; glucose-6-phosphate isomerase: 129870736, 129902420.
beta-D-Glucose 6-phosphate <=> D-Glucono-1,5-lactone 6-phosphate. beta-D-Glucose 6-phosphate + NADP+ <=> D-Glucono-1,5-lactone 6-phosphate + NADPH + H+ (R02736, EC 1.1.1.363, 1.1.1.49). Catalysed by glucose-6-phosphate 1-dehydrogenase: 129872032, 129880537, 129886057, 129891989.
D-Glucono-1,5-lactone 6-phosphate <=> 6-Phospho-D-gluconate. D-Glucono-1,5-lactone 6-phosphate + H2O <=> 6-Phospho-D-gluconate (R02035, EC 3.1.1.31). Catalysed by 6-phosphogluconolactonase: 129880073, 129887584, 129895359, 129901094.
6-Phospho-D-gluconate <=> D-Ribulose 5-phosphate. 6-Phospho-D-gluconate + NADP+ <=> D-Ribulose 5-phosphate + CO2 + NADPH + H+ (R01528, EC 1.1.1.44). Catalysed by 6-phosphogluconate dehydrogenase: 129870418, 129870562, 129874366, 129880033.
6-Phospho-D-gluconate <=> D-Ribulose 5-phosphate. 6-Phospho-D-gluconate + NAD+ <=> D-Ribulose 5-phosphate + CO2 + NADH + H+ (R10221, EC 1.1.1.343). Catalysed by 6-phosphogluconate dehydrogenase: 129870418, 129870562, 129874366, 129880033.
beta-D-Glucose 6-phosphate <=> D-Glucono-1,5-lactone 6-phosphate. beta-D-Glucose 6-phosphate + NAD+ <=> D-Glucono-1,5-lactone 6-phosphate + NADH + H+ (R10907, EC 1.1.1.363). Catalysed by glucose-6-phosphate 1-dehydrogenase: 129872032, 129880537, 129886057, 129891989.
alpha-D-Glucose 6-phosphate <=> beta-D-Fructose 6-phosphate (R02740, EC 5.3.1.9). Catalysed by glucose-6-phosphate isomerase: 129870736, 129902420.
alpha-D-Glucose 6-phosphate <=> D-Fructose 6-phosphate (R13199, EC 5.3.1.9). Catalysed by glucose-6-phosphate isomerase: 129870736, 129902420.
D-Glucose 1-phosphate <=> D-Glucose 6-phosphate (R08639, EC 5.4.2.2). Catalysed by phosphoglucomutase: 129884483, 129895207.
D-Glucose 6-phosphate <=> D-Glucose. ATP + D-Glucose <=> ADP + D-Glucose 6-phosphate (R00299, EC 2.7.1.1). Catalysed by hexokinase: 129871306, 129875187, 129895991, 129900757, 129902876, 129904333.
D-Gluconic acid <=> 6-Phospho-D-gluconate. ATP + D-Gluconic acid <=> ADP + 6-Phospho-D-gluconate (R01737, EC 2.7.1.12). Catalysed by gluconokinase: 129877639.
D-Glucose 6-phosphate <=> D-Glucose. D-Glucose 6-phosphate + H2O <=> D-Glucose + Orthophosphate (R00303, EC 3.1.3.9). Catalysed by glucose-6-phosphatase: 129879811.
D-Glucose 6-phosphate <=> D-Fructose 6-phosphate (R00771, EC 5.3.1.9). Catalysed by glucose-6-phosphate isomerase: 129870736, 129902420.
D-Glucose 6-phosphate <=> 1D-myo-Inositol 3-phosphate (R07324, EC 5.5.1.4). Catalysed by myo-inositol-1-phosphate synthase: 129880829, 129902464.
1D-myo-Inositol 3-phosphate <=> myo-Inositol. 1D-myo-Inositol 3-phosphate + H2O <=> myo-Inositol + Orthophosphate (R01187, EC 3.1.3.25). Catalysed by myo-inositol-1(or 4)-monophosphatase: 129872986; inositol-phosphate phosphatase / L-galactose 1-phosphate phosphatase: 129870450, 129895996; inositol-phosphate phosphatase / L-galactose 1-phosphate phosphatase / histidinol-phosphatase: 129869928, 129885429.
1D-myo-Inositol 3-phosphate <=> myo-Inositol. ATP + myo-Inositol <=> ADP + 1D-myo-Inositol 3-phosphate (R07279, EC 2.7.1.64). Catalysed by 1D-myo-inositol 3-kinase: 129900597.
Starch <=> D-Glucose 1-phosphate. Starch + Orthophosphate <=> Amylose + D-Glucose 1-phosphate (R02111, EC 2.4.1.1). Catalysed by glycogen phosphorylase: 129872315, 129879816, 129882520, 129894392; 4-alpha-glucanotransferase: 129875017, 129902134.
Starch <=> Maltose + Dextrin. Starch <=> Dextrin + Maltose (R02112, EC 3.2.1.1, 3.2.1.2). Catalysed by alpha-amylase: 129872113, 129880211, 129902425, 129903838, 129903873, 129904330; beta-amylase: 129883210, 129886570, 129888749, 129888833, 129889759, 129890204, 129893263.
Maltodextrin <=> Maltose. Maltodextrin + H2O <=> Maltose (R11262, EC 3.2.1.1, 3.2.1.2). Catalysed by alpha-amylase: 129872113, 129880211, 129902425, 129903838, 129903873, 129904330; beta-amylase: 129883210, 129886570, 129888749, 129888833, 129889759, 129890204, 129893263.
alpha,alpha-Trehalose <=> D-Glucose. alpha,alpha-Trehalose + H2O <=> 2 D-Glucose (R00010, EC 3.2.1.28). Catalysed by alpha,alpha-trehalase: 129890211.
Naringenin <=> Eriodictyol. Naringenin + [Reduced NADPH---hemoprotein reductase] + Oxygen <=> Eriodictyol + [Oxidized NADPH---hemoprotein reductase] + H2O (R02442, EC 1.14.14.81, 1.14.14.82). Catalysed by flavonoid 3'-monooxygenase: 129895184; flavonoid 3',5'-hydroxylase: 129904207.
Eriodictyol <=> Taxifolin. Eriodictyol + 2-Oxoglutarate + Oxygen <=> Taxifolin + Succinate + CO2 (R03640, EC 1.14.11.9). Catalysed by naringenin 3-dioxygenase: 129872327.
Taxifolin <=> Quercetin. Taxifolin + 2-Oxoglutarate + Oxygen <=> Quercetin + Succinate + CO2 + H2O (R02160, EC 1.14.20.6). Catalysed by flavonol synthase: 129902967.
Isoquercitrin <=> Rutin. Isoquercitrin + UDP-L-rhamnose <=> Rutin + UDP (R04900, EC 2.4.1.159). Catalysed by flavonol-3-O-glucoside L-rhamnosyltransferase: 129882623.
Quercetin <=> Myricetin. Quercetin + [Reduced NADPH---hemoprotein reductase] + Oxygen <=> Myricetin + [Oxidized NADPH---hemoprotein reductase] + H2O (R10258, EC 1.14.14.81). Catalysed by flavonoid 3',5'-hydroxylase: 129904207.
Taxifolin <=> Dihydromyricetin. Taxifolin + [Reduced NADPH---hemoprotein reductase] + Oxygen <=> Dihydromyricetin + [Oxidized NADPH---hemoprotein reductase] + H2O (R03639, EC 1.14.14.81). Catalysed by flavonoid 3',5'-hydroxylase: 129904207.
Dihydromyricetin <=> Myricetin. Dihydromyricetin + 2-Oxoglutarate + Oxygen <=> Myricetin + Succinate + CO2 + H2O (R06539, EC 1.14.20.6). Catalysed by flavonol synthase: 129902967.
Eriodictyol <=> Pentahydroxyflavanone. Eriodictyol + [Reduced NADPH---hemoprotein reductase] + Oxygen <=> Pentahydroxyflavanone + [Oxidized NADPH---hemoprotein reductase] + H2O (R04902, EC 1.14.14.81). Catalysed by flavonoid 3',5'-hydroxylase: 129904207.
Pentahydroxyflavanone <=> Dihydromyricetin. Pentahydroxyflavanone + 2-Oxoglutarate + Oxygen <=> Dihydromyricetin + Succinate + CO2 (R05039, EC 1.14.11.9). Catalysed by naringenin 3-dioxygenase: 129872327.
Apigenin <=> Luteolin. Apigenin + [Reduced NADPH---hemoprotein reductase] + Oxygen <=> Luteolin + [Oxidized NADPH---hemoprotein reductase] + H2O (R06537, EC 1.14.14.81, 1.14.14.82). Catalysed by flavonoid 3'-monooxygenase: 129895184; flavonoid 3',5'-hydroxylase: 129904207.
O-Succinyl-L-homoserine <=> Succinate + L-Cystathionine. O-Succinyl-L-homoserine + L-Cysteine <=> L-Cystathionine + Succinate (R03260, EC 2.5.1.48). Catalysed by cystathionine gamma-synthase: 129872402, 129880150, 129894274.
Succinate <=> Succinyl-CoA. GTP + Succinate + CoA <=> GDP + Orthophosphate + Succinyl-CoA (R00432, EC 6.2.1.4). Catalysed by succinyl-CoA synthetase alpha subunit: 129873228, 129887925; succinyl-CoA synthetase beta subunit: 129899178.
Succinate <=> Succinyl-CoA. ITP + Succinate + CoA <=> IDP + Orthophosphate + Succinyl-CoA (R00727, EC 6.2.1.4). Catalysed by succinyl-CoA synthetase alpha subunit: 129873228, 129887925; succinyl-CoA synthetase beta subunit: 129899178.
Succinate <=> Fumarate. Quinone + Succinate <=> Hydroquinone + Fumarate (R02164, EC 1.3.5.1). Catalysed by succinate dehydrogenase (ubiquinone) flavoprotein subunit: 129872390; succinate dehydrogenase (ubiquinone) iron-sulfur subunit: 129874988, 129887410.
